AGORA2 Escherichia coli KTE118: Phenylalanine metabolism
Organism: Escherichia coli KTE118
19 reactions and 25 genes.

- D-Erythrose 4-phosphate + Water + Phosphoenolpyruvate → 2-Dehydro-3-deoxy-D-arabino-heptonate 7-phosphate + hydrogenphosphate in the cytosol. 3-deoxy-D-arabino-heptulosonate 7-phosphate synthetase (EC 4.1.2.15), encoded by unknown genes and (A1Y5_RS11645 or A1Y5_RS16175 or A1Y5_RS06750). MetaNetX MNXR1486.
- 2-Dehydro-3-deoxy-D-arabino-heptonate 7-phosphate → 3-Dehydroquinate + hydrogenphosphate in the cytosol. 3-dehydroquinate synthase (EC 4.2.3.4), encoded by A1Y5_RS02415 or WP_000439850.1. MetaNetX MNXR1594.
- 3-Dehydroquinate → 3-Dehydroshikimate + Water in the cytosol. 3-dehydroquinate dehydratase, irreversible (EC 4.2.1.10), encoded by A1Y5_RS11700. MetaNetX MNXR55233.
- 3-Dehydroshikimate + proton + Nicotinamide adenine dinucleotide phosphate - reduced ⇌ Nicotinamide adenine dinucleotide phosphate + Shikimate in the cytosol. shikimate dehydrogenase (EC 1.1.1.25), encoded by A1Y5_RS02930 or A1Y5_RS11705 or WP_000038461.1 or WP_000451230.1 or WP_001596758.1. MetaNetX MNXR55917.
- Nicotinamide adenine dinucleotide + Shikimate ⇌ 3-Dehydroshikimate + proton + Nicotinamide adenine dinucleotide - reduced in the cytosol. shikimate:NAD+ 3-oxidoreductase, encoded by WP_001596758.1.
- ATP + Shikimate → ADP + proton + Shikimate 5-phosphate in the cytosol. shikimate kinase (EC 2.7.1.71), encoded by 1182709.3.1357_3.peg or 1182709.3.4614_1.peg. MetaNetX MNXR4842.
- Phosphoenolpyruvate + Shikimate 5-phosphate ⇌ 5-O-(1-Carboxyvinyl)-3-phosphoshikimate + hydrogenphosphate in the cytosol. 3-phosphoshikimate 1-carboxyvinyltransferase (EC 2.5.1.19), encoded by 1182709.3.1846_6.peg. MetaNetX MNXR4464.
- 5-O-(1-Carboxyvinyl)-3-phosphoshikimate → chorismate + hydrogenphosphate in the cytosol. chorismate synthase (EC 4.2.3.5), encoded by 1182709.3.3395_9.peg. MetaNetX MNXR1160.
- chorismate → Prephenate in the cytosol. chorismate mutase (EC 5.4.99.5), encoded by 1182709.3.1433_10.peg or 1182709.3.3687_10_13.peg or 1182709.3.3688_10_23.peg. MetaNetX MNXR1159.
- L-Arogenate + 2-Oxoglutarate ⇌ L-glutamate + Prephenate in the cytosol. L-arogenate aminotransferase, encoded by WP_001297164.1 or A1Y5_RS03860.
- 2-Oxoglutarate + L-phenylalanine ⇌ L-glutamate + keto-phenylpyruvate in the cytosol. Phenylalanine Transaminase (EC 2.6.1.1, 2.6.1.42, 2.6.1.5, 2.6.1.57, 2.6.1.58, 2.6.1.9), encoded by 1182709.3.1866_21.peg or 1182709.3.3065_20.peg or 1182709.3.469_16.peg. Rhea 25155; KEGG R00694; MetaNetX MNXR102631.
- L-Arogenate + Oxaloacetate ⇌ L-aspartate + Prephenate in the cytosol. L-arogenate:2-oxoglutarate aminotransferase (EC 2.6.1.57), encoded by 1182709.3.1866_21.peg or 1182709.3.3065_20.peg or 1182709.3.469_16.peg. MetaNetX MNXR8691.
- proton + Prephenate → Carbon dioxide + Water + keto-phenylpyruvate in the cytosol. prephenate dehydratase (EC 4.2.1.51), encoded by 1182709.3.3687_10_13.peg. MetaNetX MNXR4404.
- Nicotinamide adenine dinucleotide phosphate + Quinate ⇌ 3-Dehydroquinate + proton + Nicotinamide adenine dinucleotide phosphate - reduced in the cytosol. L-quinate:NADP+ 3-oxidoreductase, encoded by WP_001596758.1.
- Nicotinamide adenine dinucleotide + Quinate ⇌ 3-Dehydroquinate + proton + Nicotinamide adenine dinucleotide - reduced in the cytosol. Quinate:NAD+ 5-oxidoreductase, encoded by WP_001596758.1.
- ATP + Coenzyme A + phenylacetate → AMP + phenylacetyl-CoA(4-) + Diphosphate in the cytosol. Phenylacetate Coenzyme A Ligase (EC 6.2.1.30), no gene assigned. Rhea 20959; KEGG R02539; MetaNetX MNXR102315.
- Water + O2 + phenylacetyl-CoA(4-) → cis-dihydrodiol derivative of phenylacetyl-CoA in the cytosol. predicted multicomponent oxygenase/reductase subunit for phenylacetic acid degradation (EC 1.14.13.149), no gene assigned.
- Coenzyme A + cis-dihydrodiol derivative of phenylacetyl-CoA + Water → Acetyl-CoA + 3-hydroxyadipyl-CoA in the cytosol. Beta-ketoadipyl-CoA thiolase (EC 2.3.1.16), no gene assigned.
- proton + L-phenylalanine → Carbon dioxide + 2-phenylethanamine in the cytosol. L-Phenylalanine Carboxy-Lyase (EC 4.1.1.28, 4.1.1.53), encoded by A1Y5_RS22340 or WP_001005584.1. Rhea 19720; KEGG R00699; MetaNetX MNXR102650.